# Cardiolipin Biosynthesis CL(20:2(11Z,14Z)/18:0/18:1(9Z)/16:1(9Z)) (SMP0238208, PW239955)

Organism: Homo sapiens
Category: Metabolite Pathway / Metabolic

## Description
Cardiolipin (CL) is an important component of the inner mitochondrial membrane where it constitutes about 20% of the total lipid composition. It is essential for the optimal function of numerous enzymes that are involved in mitochondrial energy metabolism (Wikipedia). Cardiolipin biosynthesis occurs mainly in the mitochondria, but there also exists an alternative synthesis route for CDP-diacylglycerol that takes place in the endoplasmic reticulum. This second route may supplement this pathway. All membrane-localized enzymes are coloured dark green in the image. First, dihydroxyacetone phosphate (or glycerone phosphate) from glycolysis is used by the cytosolic enzyme glycerol-3-phosphate dehydrogenase [NAD(+)] to synthesize sn-glycerol 3-phosphate. Second, the mitochondrial outer membrane enzyme glycerol-3-phosphate acyltransferase esterifies an acyl-group to the sn-1 position of sn-glycerol 3-phosphate to form 1-acyl-sn-glycerol 3-phosphate (lysophosphatidic acid or LPA). Third, the enzyme 1-acyl-sn-glycerol-3-phosphate acyltransferase converts LPA into phosphatidic acid (PA or 1,2-diacyl-sn-glycerol 3-phosphate) by esterifying an acyl-group to the sn-2 position of the glycerol backbone. PA is then transferred to the inner mitochondrial membrane to continue cardiolipin synthesis. Fourth, magnesium-dependent phosphatidate cytidylyltransferase catalyzes the conversion of PA into CDP-diacylglycerol. Fifth, CDP-diacylglycerol--glycerol-3-phosphate 3-phosphatidyltransferase synthesizes phosphatidylglycerophosphate (PGP). Sixth, phosphatidylglycerophosphatase and protein-tyrosine phosphatase dephosphorylates PGP to form phosphatidylglycerol (PG). Last, cardiolipin synthase catalyzes the synthesis of cardiolipin by transferring a phosphatidyl group from a second CDP-diacylglycerol to PG. It requires a divalent metal cation cofactor.

## Proteins
Glycerol-3-phosphate dehydrogenase [NAD(+)], cytoplasmic (GPD1, P21695); 1-Acyl-sn-glycerol-3-phosphate acyltransferase epsilon (AGPAT5, Q9NUQ2); Phosphatidate cytidylyltransferase 2 (CDS2, O95674); CDP-diacylglycerol--glycerol-3-phosphate 3-phosphatidyltransferase, mitochondrial (PGS1, Q32NB8); Phosphatidylglycerophosphatase and protein-tyrosine phosphatase 1 (PTPMT1, Q8WUK0); Cardiolipin synthase (CRLS1, Q9UJA2); Glycerol-3-phosphate acyltransferase

## Genes in the diagram
GPAM

## Metabolites
CDP-DG(18:1(9Z)/16:1(9Z)); Coenzyme A; Cytidine monophosphate; Cytidine triphosphate; Dihydroxyacetone phosphate; Eicosadienoyl-CoA; Glycerol 3-phosphate; Hydrogen Ion; LysoPA(20:2(11Z,14Z)/0:0); NAD; NADH; PA(20:2(11Z,14Z)/18:0); PG(16:0/16:0); Phosphate; Pyrophosphate; Stearoyl-CoA; Water

## Reactions among these elements
1. Dihydroxyacetone phosphate + NADH => Glycerol 3-phosphate + NAD; catalysed by Glycerol-3-phosphate dehydrogenase [NAD(+)], cytoplasmic (GPD1)
2. Eicosadienoyl-CoA + Glycerol 3-phosphate => Coenzyme A + LysoPA(20:2(11Z,14Z)/0:0); catalysed by Glycerol-3-phosphate acyltransferase (GPAM)

## References
PMID 16678169, PMID 21173190, PMID 22409430, PMID 16460752, PMID 24549054, PMID 7772607, PMID 14702039, PMID 17974005